Model Exported from COBRA Toolbox (hongzhonglu/yeast_GEM_multi_omics_analysis): Transport [m, mm]
Organism: Saccharomyces cerevisiae S288C
5 reactions and 3 genes.

1. H+ transport, mitochondrion-mitochondrial membrane
   H+ (s_0799) <-> H+ (s_3094)  (cytoplasm)

2. glycerol 3-phosphate transport, mitochondrion-mitochondrial membrane
   glycerol 3-phosphate (s_0770) <-> glycerol 3-phosphate (s_3218)  (cytoplasm)

3. CTP transport, mitochondrion-mitochondrial membrane
   CTP (s_0541) <-> CTP (s_3093)  (cytoplasm)
   Genes: RIM2

4. phosphate transport, mitochondrion-mitochondrial membrane
   phosphate (s_1326) <-> phosphate (s_3228)  (cytoplasm)
   Genes: PIC2 or MIR1

5. diphosphate transport, mitochondrion-mitochondrial membrane
   diphosphate (s_0636) <-> diphosphate (s_3095)  (cytoplasm)